AGORA2 Acinetobacter baumannii AB TG2031: Transport, periplasmatic (part 1 of 2)
Organism: Acinetobacter baumannii AB TG2031
312 reactions.

1. 2-Hydroxyphenylacetate diffusion extracellular to periplasm
   2-Hydroxyphenylacetate [extracellular space] <-> 2-Hydroxyphenylacetate [periplasm]

2. 2-Hydroxyphenylacetate transport in via proton symport reversible, periplasmatic
   2-Hydroxyphenylacetate [periplasm] + H+ [periplasm] <-> 2-Hydroxyphenylacetate [cytosol] + H+ [cytosol]

3. 4-Aminobutanoate diffusion extracellular to periplasm
   4-Aminobutanoate [extracellular space] <-> 4-Aminobutanoate [periplasm]

4. Transport of 4-Aminobutyrate  via Proton Symport, Reversible, periplasmatic
   4-Aminobutanoate [periplasm] + H+ [periplasm] <-> 4-Aminobutanoate [cytosol] + H+ [cytosol]

5. 4-hydroxyphenylacetate diffusion extracellular to periplasm
   4-hydroxyphenylacetate [extracellular space] <-> 4-hydroxyphenylacetate [periplasm]

6. hydroxyphenylacetate transport in via proton symporter, periplasmatic
   4-hydroxyphenylacetate [periplasm] + H+ [periplasm] <-> 4-hydroxyphenylacetate [cytosol] + H+ [cytosol]

7. 7-Aminoclonazepam diffusion extracellular to periplasm
   7-Aminoclonazepam [extracellular space] <-> 7-Aminoclonazepam [periplasm]

8. 7-Aminoclonazepam transport, reversible, hypothetical reaction, periplasmatic
   7-Aminoclonazepam [periplasm] <-> 7-Aminoclonazepam [cytosol]

9. acetoacetate diffusion extracellular to periplasm
   Acetoacetate [extracellular space] <-> Acetoacetate [periplasm]

10. Acetoacetate Transport via Proton Symport, periplasmatic
   Acetoacetate [periplasm] + H+ [periplasm] <-> Acetoacetate [cytosol] + H+ [cytosol]

11. acetaldehyde diffusion extracellular to periplasm
   Acetaldehyde [extracellular space] <-> Acetaldehyde [periplasm]

12. Acetaldehyde Reversible Transport, periplasmatic
   Acetaldehyde [periplasm] <-> Acetaldehyde [cytosol]

13. N-acetyl-D-glucosamine diffusion extracellular to periplasm
   N-acetyl-D-glucosamine [extracellular space] <-> N-acetyl-D-glucosamine [periplasm]

14. N-Acetyl-D-glucosamine transport via PEP:Pyr PTS, periplasmatic
   N-acetyl-D-glucosamine [periplasm] + Phosphoenolpyruvate [cytosol] -> N-acetyl-D-glucosamine 6-phosphate(2-) [cytosol] + Pyruvate [cytosol]

15. acetate diffusion extracellular to periplasm
   Acetate [extracellular space] <-> Acetate [periplasm]

16. acetate transporter, periplasmatic
   Acetate [periplasm] <-> Acetate [cytosol]

17. Adenine diffusion extracellular to periplasm
   Adenine [extracellular space] <-> Adenine [periplasm]

18. Adenosylcobalamin diffusion extracellular to periplasm
   Adenosylcobalamin [extracellular space] <-> Adenosylcobalamin [periplasm]

19. Adenosylcobalamin transport via ABC system, periplasmatic
   Adenosylcobalamin [periplasm] + ATP [cytosol] + H2O [cytosol] -> Adenosylcobalamin [cytosol] + ADP [cytosol] + H+ [cytosol] + phosphate [cytosol]

20. 2-Oxoglutarate diffusion extracellular to periplasm
   2-Oxoglutarate [extracellular space] <-> 2-Oxoglutarate [periplasm]

21. 2-oxoglutarate reversible transport via symport, periplasmatic
   2-Oxoglutarate [periplasm] + H+ [periplasm] <-> 2-Oxoglutarate [cytosol] + H+ [cytosol]

22. L-alanyl-L-aspartate diffusion extracellular to periplasm
   L-alanyl-L-aspartate [extracellular space] <-> L-alanyl-L-aspartate [periplasm]

23. L-alanyl-L-aspartate transport via ABC system, periplasmatic
   L-alanyl-L-aspartate [periplasm] + ATP [cytosol] + H2O [cytosol] -> ADP [cytosol] + L-alanyl-L-aspartate [cytosol] + H+ [cytosol] + phosphate [cytosol]

24. L-alanyl-L-glutamine diffusion extracellular to periplasm
   L-alanyl-L-glutamine [extracellular space] <-> L-alanyl-L-glutamine [periplasm]

25. L-alanyl-L-glutamine transport via ABC system, periplasmatic
   L-alanyl-L-glutamine [periplasm] + ATP [cytosol] + H2O [cytosol] -> ADP [cytosol] + L-alanyl-L-glutamine [cytosol] + H+ [cytosol] + phosphate [cytosol]

26. L-alanyl-L-glutamate diffusion extracellular to periplasm
   L-alanyl-L-glutamate [extracellular space] <-> L-alanyl-L-glutamate [periplasm]

27. L-alanyl-L-glutamate transport via ABC system, periplasmatic
   L-alanyl-L-glutamate [periplasm] + ATP [cytosol] + H2O [cytosol] -> ADP [cytosol] + L-alanyl-L-glutamate [cytosol] + H+ [cytosol] + phosphate [cytosol]

28. L-alanylglycine diffusion extracellular to periplasm
   L-alanylglycine [extracellular space] <-> L-alanylglycine [periplasm]

29. L-alanylglycine transport via ABC system, periplasmatic
   L-alanylglycine [periplasm] + ATP [cytosol] + H2O [cytosol] -> ADP [cytosol] + L-alanylglycine [cytosol] + H+ [cytosol] + phosphate [cytosol]

30. L-alanyl-L-histidine diffusion extracellular to periplasm
   L-alanyl-L-histidine [extracellular space] <-> L-alanyl-L-histidine [periplasm]

31. L-alanyl-L-histidine transport via ABC system, periplasmatic
   L-alanyl-L-histidine [periplasm] + ATP [cytosol] + H2O [cytosol] -> ADP [cytosol] + L-alanyl-L-histidine [cytosol] + H+ [cytosol] + phosphate [cytosol]

32. L-alanyl-L-leucine diffusion extracellular to periplasm
   L-alanyl-L-leucine [extracellular space] <-> L-alanyl-L-leucine [periplasm]

33. L-alanyl-L-leucine transport via ABC system, periplasmatic
   L-alanyl-L-leucine [periplasm] + ATP [cytosol] + H2O [cytosol] -> ADP [cytosol] + L-alanyl-L-leucine [cytosol] + H+ [cytosol] + phosphate [cytosol]

34. L-alanyl-L-threonine diffusion extracellular to periplasm
   L-alanyl-L-threonine [extracellular space] <-> L-alanyl-L-threonine [periplasm]

35. L-alanyl-L-threonine transport via ABC system, periplasmatic
   L-alanyl-L-threonine [periplasm] + ATP [cytosol] + H2O [cytosol] -> ADP [cytosol] + L-alanyl-L-threonine [cytosol] + H+ [cytosol] + phosphate [cytosol]

36. D-alanine diffusion extracellular to periplasm
   D-alanine [extracellular space] <-> D-alanine [periplasm]

37. D-Alanine Transport via Proton Symport, periplasmatic
   D-alanine [periplasm] + H+ [periplasm] <-> D-alanine [cytosol] + H+ [cytosol]

38. L-alanine diffusion extracellular to periplasm
   L-alanine [extracellular space] <-> L-alanine [periplasm]

39. Transport of Alanine via Pat4, periplasmatic
   L-alanine [periplasm] <-> L-alanine [cytosol]

40. L-alanine transport in via proton symport, periplasmatic
   L-alanine [periplasm] + H+ [periplasm] -> L-alanine [cytosol] + H+ [cytosol]

41. Alanine-Sodium Symporter, periplasmatic
   L-alanine [periplasm] + Sodium [periplasm] -> L-alanine [cytosol] + Sodium [cytosol]

42. Allantoin diffusion extracellular to periplasm
   Allantoin [extracellular space] <-> Allantoin [periplasm]

43. Allatoin transport in via proton symport, periplasmatic
   Allantoin [periplasm] + H+ [periplasm] <-> Allantoin [cytosol] + H+ [cytosol]

44. 7-Amino Nitrozepam diffusion extracellular to periplasm
   7-Amino Nitrozepam [extracellular space] <-> 7-Amino Nitrozepam [periplasm]

45. 7-Amino Nitrozepam transport, reversible, hypothetical reaction, periplasmatic
   7-Amino Nitrozepam [periplasm] <-> 7-Amino Nitrozepam [cytosol]

46. Arbutin diffusion extracellular to periplasm
   Arbutin [extracellular space] <-> Arbutin [periplasm]

47. arbutin transport via PEP:Pyr PTS, periplasmatic
   Arbutin [periplasm] + Phosphoenolpyruvate [cytosol] -> Arbutin 6-phosphate [cytosol] + Pyruvate [cytosol]

48. L-arginine diffusion extracellular to periplasm
   L-arginine [extracellular space] <-> L-arginine [periplasm]

49. L arginine transport in via proton symport, periplasmatic
   L-arginine [periplasm] + H+ [periplasm] -> L-arginine [cytosol] + H+ [cytosol]

50. Y+Lat2 Utilized Transport, periplasmatic
   L-arginine [periplasm] + Ornithine [cytosol] <-> L-arginine [cytosol] + Ornithine [periplasm]

51. ornithine transport via ABC system, periplasmatic, EC 3.6.3.21
   ATP [cytosol] + H2O [cytosol] + Ornithine [periplasm] -> ADP [cytosol] + H+ [cytosol] + Ornithine [cytosol] + phosphate [cytosol]

52. Ornithine diffusion extracellular to periplasm
   Ornithine [extracellular space] <-> Ornithine [periplasm]

53. L-aspartate diffusion extracellular to periplasm
   L-aspartate [extracellular space] <-> L-aspartate [periplasm]

54. L-aspartate transport via ABC system, periplasmatic, EC 3.6.3.21
   L-aspartate [periplasm] + ATP [cytosol] + H2O [cytosol] -> ADP [cytosol] + L-aspartate [cytosol] + H+ [cytosol] + phosphate [cytosol]

55. L-aspartate reversible transport via proton symport, periplasmatic
   L-aspartate [periplasm] + H+ [periplasm] <-> L-aspartate [cytosol] + H+ [cytosol]

56. Aspartate transport via proton symport (2 H) irreversible, periplasmatic
   L-aspartate [periplasm] + 2 H+ [periplasm] -> L-aspartate [cytosol] + 2 H+ [cytosol]

57. (R)-3-hydroxybutyrate diffusion extracellular to periplasm
   (R)-3-hydroxybutyrate [extracellular space] <-> (R)-3-hydroxybutyrate [periplasm]

58. Transport of (R)-3-hydroxybutanoate [extraorganism-cytosol](passive), periplasmatic
   (R)-3-hydroxybutyrate [periplasm] <-> (R)-3-hydroxybutyrate [cytosol]

59. butanesulfonate diffusion extracellular to periplasm
   butanesulfonate [extracellular space] <-> butanesulfonate [periplasm]

60. butanesulfonate transport via ABC system, periplasmatic
   ATP [cytosol] + butanesulfonate [periplasm] + H2O [cytosol] -> ADP [cytosol] + butanesulfonate [cytosol] + H+ [cytosol] + phosphate [cytosol]

61. butyrate diffusion extracellular to periplasm
   Butyrate [extracellular space] <-> Butyrate [periplasm]

62. Butyrate Transport via Proton Symport, Reversible, periplasmatic
   Butyrate [periplasm] + H+ [periplasm] <-> Butyrate [cytosol] + H+ [cytosol]

63. calcium(2+) diffusion extracellular to periplasm, EC 3.6.3.8
   calcium(2+) [extracellular space] <-> calcium(2+) [periplasm]

64. Calcium transport via proton antiport, irreversible, periplasmatic
   calcium(2+) [periplasm] + H+ [cytosol] -> calcium(2+) [cytosol] + H+ [periplasm]

65. Cob(I)alamin diffusion extracellular to periplasm
   Cob(I)alamin [extracellular space] <-> Cob(I)alamin [periplasm]

66. Cob(1)alamin transport via ABC system, periplasmatic, EC 3.6.3.33
   ATP [cytosol] + Cob(I)alamin [periplasm] + H2O [cytosol] -> ADP [cytosol] + Cob(I)alamin [cytosol] + H+ [cytosol] + phosphate [cytosol]

67. Cob(II)alamin diffusion extracellular to periplasm
   Cob(II)alamin [extracellular space] <-> Cob(II)alamin [periplasm]

68. Cob(II)alamin transport via ABC system, periplasmatic
   ATP [cytosol] + Cob(II)alamin [periplasm] + H2O [cytosol] -> ADP [cytosol] + Cob(II)alamin [cytosol] + H+ [cytosol] + phosphate [cytosol]

69. cadmium transport out via ABC system, periplasmatic
   ATP [cytosol] + Cadmium [cytosol] + H2O [cytosol] -> ADP [cytosol] + Cadmium [periplasm] + H+ [cytosol] + phosphate [cytosol]

70. cadmium transport out via antiport, reversible, periplasmatic
   Cadmium [cytosol] + H+ [periplasm] + potassium [periplasm] <-> Cadmium [periplasm] + H+ [cytosol] + potassium [cytosol]

71. Cadmium diffusion extracellular to periplasm
   Cadmium [extracellular space] <-> Cadmium [periplasm]

72. potassium transport via uniport reversible (facilitated diffusion), periplasmatic
   potassium [periplasm] <-> potassium [cytosol]

73. potassium proton antiporter irreversible, periplasmatic
   H+ [periplasm] + potassium [cytosol] -> H+ [cytosol] + potassium [periplasm]

74. potassium diffusion extracellular to periplasm
   potassium [extracellular space] <-> potassium [periplasm]

75. ZN2t4, periplasmatic
   H+ [periplasm] + potassium [periplasm] + Zinc [cytosol] <-> H+ [cytosol] + potassium [cytosol] + Zinc [periplasm]

76. Zinc diffusion extracellular to periplasm
   Zinc [extracellular space] <-> Zinc [periplasm]

77. zinc transport via ABC system, periplasmatic, EC 3.6.3.5
   ATP [cytosol] + H2O [cytosol] + Zinc [periplasm] -> ADP [cytosol] + H+ [cytosol] + phosphate [cytosol] + Zinc [cytosol]

78. L-cysteinylglycine diffusion extracellular to periplasm
   L-cysteinylglycine [extracellular space] <-> L-cysteinylglycine [periplasm]

79. L-cysteinylglycine transport via ABC system, periplasmatic
   ATP [cytosol] + L-cysteinylglycine [periplasm] + H2O [cytosol] -> ADP [cytosol] + L-cysteinylglycine [cytosol] + H+ [cytosol] + phosphate [cytosol]

80. Chloramphenicol diffusion extracellular to periplasm
   Chloramphenicol [extracellular space] <-> Chloramphenicol [periplasm]

81. Chloramphenicol transport, reversible, hypothetical reaction, periplasmatic
   Chloramphenicol [periplasm] <-> Chloramphenicol [cytosol]

82. Choline diffusion extracellular to periplasm
   Choline [extracellular space] <-> Choline [periplasm]

83. choline transport via proton symport, reversible, periplasmatic
   Choline [periplasm] + H+ [periplasm] <-> Choline [cytosol] + H+ [cytosol]

84. Citrate diffusion extracellular to periplasm
   Citrate [extracellular space] <-> Citrate [periplasm]

85. iron (III) dicitrate transport via ABC system, periplasmatic
   ATP [cytosol] + 2 Citrate [periplasm] + Fe3+ [periplasm] + H2O [cytosol] -> ADP [cytosol] + 2 Citrate [cytosol] + Fe3+ [cytosol] + H+ [cytosol] + phosphate [cytosol]

86. Chloride diffusion extracellular to periplasm
   Chloride [extracellular space] <-> Chloride [periplasm]

87. Major Facilitator(MFS) TCDB:2.A.1.14.6, periplasmatic
   Chloride [periplasm] <-> Chloride [cytosol]

88. carbon dioxide diffusion extracellular to periplasm
   CO2 [extracellular space] <-> CO2 [periplasm]

89. CO2 Transporter via Diffusion, periplasmatic
   CO2 [periplasm] <-> CO2 [cytosol]

90. Co2+ diffusion extracellular to periplasm
   Co2+ [extracellular space] <-> Co2+ [periplasm]

91. cobalt transport in/out via permease (no H+), periplasmatic
   Co2+ [cytosol] <-> Co2+ [periplasm]

92. cytosine diffusion extracellular to periplasm
   cytosine [extracellular space] <-> cytosine [periplasm]

93. cytosine transport in via proton symport, periplasmatic
   cytosine [periplasm] + H+ [periplasm] -> cytosine [cytosol] + H+ [cytosol]

94. Cu2+ diffusion extracellular to periplasm
   Cu2+ [extracellular space] <-> Cu2+ [periplasm]

95. Copper transport via ABC system, periplasmatic
   ATP [cytosol] + Cu2+ [periplasm] + H2O [cytosol] -> ADP [cytosol] + Cu2+ [cytosol] + H+ [cytosol] + phosphate [cytosol]

96. Copper export via ATPase, periplasmatic
   ATP [cytosol] + Cu2+ [cytosol] + H2O [cytosol] -> ADP [cytosol] + Cu2+ [periplasm] + H+ [cytosol] + phosphate [cytosol]

97. Cyanate diffusion extracellular to periplasm
   Cyanate [extracellular space] <-> Cyanate [periplasm]

98. Cyanate transport via proton symport, periplasmatic
   Cyanate [periplasm] + H+ [periplasm] -> Cyanate [cytosol] + H+ [cytosol]

99. Clonazepam diffusion extracellular to periplasm
   Clonazepam [extracellular space] <-> Clonazepam [periplasm]

100. Clonazepam transport, reversible, hypothetical reaction, periplasmatic
   Clonazepam [periplasm] <-> Clonazepam [cytosol]

101. ethanesulfonate diffusion extracellular to periplasm
   ethanesulfonate [extracellular space] <-> ethanesulfonate [periplasm]

102. ethanesulfonate transport via ABC system, periplasmatic
   ATP [cytosol] + ethanesulfonate [periplasm] + H2O [cytosol] -> ADP [cytosol] + ethanesulfonate [cytosol] + H+ [cytosol] + phosphate [cytosol]

103. ethanol diffusion extracellular to periplasm
   Ethanol [extracellular space] <-> Ethanol [periplasm]

104. ethanol reversible transport via proton symport, periplasmatic
   Ethanol [periplasm] + H+ [periplasm] <-> Ethanol [cytosol] + H+ [cytosol]

105. Fe2+ diffusion extracellular to periplasm
   Fe2+ [extracellular space] <-> Fe2+ [periplasm]

106. iron (II) transport via ABC system, periplasmatic
   ATP [cytosol] + Fe2+ [periplasm] + H2O [cytosol] -> ADP [cytosol] + Fe2+ [cytosol] + H+ [cytosol] + phosphate [cytosol]

107. Fe3+ diffusion extracellular to periplasm
   Fe3+ [extracellular space] <-> Fe3+ [periplasm]

108. iron (III) transport via ABC system, periplasmatic, EC 3.6.3.30
   ATP [cytosol] + Fe3+ [periplasm] + H2O [cytosol] -> ADP [cytosol] + Fe3+ [cytosol] + H+ [cytosol] + phosphate [cytosol]

109. Ferrichrome diffusion extracellular to periplasm
   Ferrichrome [extracellular space] <-> Ferrichrome [periplasm]

110. Ferrichrome transport via ABC module, periplasmatic, EC 3.6.3.34
   ATP [cytosol] + Ferrichrome [periplasm] + H2O [cytosol] -> ADP [cytosol] + Ferrichrome [cytosol] + H+ [cytosol] + phosphate [cytosol]

111. D-Fructose diffusion extracellular to periplasm
   D-Fructose [extracellular space] <-> D-Fructose [periplasm]

112. D-fructose transport via PEP:Pyr PTS, periplasmatic
   D-Fructose [periplasm] + Phosphoenolpyruvate [cytosol] -> D-Fructose 1-phosphate [cytosol] + Pyruvate [cytosol]

113. Fumarate diffusion extracellular to periplasm
   Fumarate [extracellular space] <-> Fumarate [periplasm]

114. Fumarate transport via proton symport (2 H), periplasmatic
   Fumarate [periplasm] + 2 H+ [periplasm] -> Fumarate [cytosol] + 2 H+ [cytosol]

115. Fumarate transport via diffusion, periplasmatic
   Fumarate [cytosol] <-> Fumarate [periplasm]

116. D-Galactonate diffusion extracellular to periplasm
   D-Galactonate [extracellular space] <-> D-Galactonate [periplasm]

117. D-galactonate transport via proton symport, reversible, periplasmatic
   D-Galactonate [periplasm] + H+ [periplasm] <-> D-Galactonate [cytosol] + H+ [cytosol]

118. D-Galactarate diffusion extracellular to periplasm
   D-Galactarate [extracellular space] <-> D-Galactarate [periplasm]

119. galactarate transport in via proton symport, periplasmatic
   D-Galactarate [periplasm] + H+ [periplasm] <-> D-Galactarate [cytosol] + H+ [cytosol]

120. galactitol diffusion extracellular to periplasm
   galactitol [extracellular space] <-> galactitol [periplasm]

121. Galactitol transport via PEP:Pyr PTS, periplasmatic
   galactitol [periplasm] + Phosphoenolpyruvate [cytosol] -> Galactitol 1-phosphate [cytosol] + Pyruvate [cytosol]

122. D-Glucosamine diffusion extracellular to periplasm
   D-Glucosamine [extracellular space] <-> D-Glucosamine [periplasm]

123. D-glucosamine transport via PEP:Pyr PTS, periplasmatic
   D-Glucosamine [periplasm] + Phosphoenolpyruvate [cytosol] -> D-Glucosamine 6-phosphate [cytosol] + Pyruvate [cytosol]

124. glycolaldehyde diffusion extracellular to periplasm
   glycolaldehyde [extracellular space] <-> glycolaldehyde [periplasm]

125. Glycoaldehydye reversible transport, periplasmatic
   glycolaldehyde [periplasm] <-> glycolaldehyde [cytosol]

126. D-gluconate diffusion extracellular to periplasm
   D-gluconate [extracellular space] <-> D-gluconate [periplasm]

127. D-glucarate(2-) diffusion extracellular to periplasm
   D-glucarate(2-) [extracellular space] <-> D-glucarate(2-) [periplasm]

128. glucarate transport in via proton symport, periplasmatic
   D-glucarate(2-) [periplasm] + H+ [periplasm] <-> D-glucarate(2-) [cytosol] + H+ [cytosol]

129. D-glucose diffusion extracellular to periplasm
   D-glucose [extracellular space] <-> D-glucose [periplasm]

130. D-glucose transport via PEP:Pyr PTS, periplasmatic
   D-glucose [periplasm] + Phosphoenolpyruvate [cytosol] -> D-Glucose 6-phosphate [cytosol] + Pyruvate [cytosol]

131. L-glutamate diffusion extracellular to periplasm
   L-glutamate [extracellular space] <-> L-glutamate [periplasm]

132. L-glutamate transport via ABC system, periplasmatic, EC 3.6.3.21
   ATP [cytosol] + L-glutamate [periplasm] + H2O [cytosol] -> ADP [cytosol] + L-glutamate [cytosol] + H+ [cytosol] + phosphate [cytosol]

133. L-glutamate transport via proton symport, reversible, periplasmatic
   L-glutamate [periplasm] + H+ [periplasm] <-> L-glutamate [cytosol] + H+ [cytosol]

134. Na+/glutamate symport (reversible), periplasmatic
   L-glutamate [periplasm] + Sodium [periplasm] <-> L-glutamate [cytosol] + Sodium [cytosol]

135. Glycyl-L-asparagine diffusion extracellular to periplasm
   Glycyl-L-asparagine [extracellular space] <-> Glycyl-L-asparagine [periplasm]

136. Glycyl-L-asparagine transport via ABC system, periplasmatic
   ATP [cytosol] + Glycyl-L-asparagine [periplasm] + H2O [cytosol] -> ADP [cytosol] + Glycyl-L-asparagine [cytosol] + H+ [cytosol] + phosphate [cytosol]

137. Glycyl-L-aspartate diffusion extracellular to periplasm
   Glycyl-L-aspartate [extracellular space] <-> Glycyl-L-aspartate [periplasm]

138. Glycyl-L-aspartate transport via ABC system, periplasmatic
   ATP [cytosol] + Glycyl-L-aspartate [periplasm] + H2O [cytosol] -> ADP [cytosol] + Glycyl-L-aspartate [cytosol] + H+ [cytosol] + phosphate [cytosol]

139. glycine betaine diffusion extracellular to periplasm
   glycine betaine [extracellular space] <-> glycine betaine [periplasm]

140. Glycine betaine transport via ABC system, periplasmatic
   ATP [cytosol] + glycine betaine [periplasm] + H2O [cytosol] -> ADP [cytosol] + glycine betaine [cytosol] + H+ [cytosol] + phosphate [cytosol]

141. Glycine betaine transport via proton symport, reversible, periplasmatic
   glycine betaine [periplasm] + H+ [periplasm] <-> glycine betaine [cytosol] + H+ [cytosol]

142. Gly-Cys diffusion extracellular to periplasm
   Gly-Cys [extracellular space] <-> Gly-Cys [periplasm]

143. Gly-Cys ABC transporter, periplasmatic
   ATP [cytosol] + Gly-Cys [periplasm] + H2O [cytosol] -> ADP [cytosol] + Gly-Cys [cytosol] + H+ [cytosol] + phosphate [cytosol]

144. Glycyl-L-glutamine diffusion extracellular to periplasm
   Glycyl-L-glutamine [extracellular space] <-> Glycyl-L-glutamine [periplasm]

145. Glycyl-L-glutamine transport via ABC system, periplasmatic
   ATP [cytosol] + Glycyl-L-glutamine [periplasm] + H2O [cytosol] -> ADP [cytosol] + Glycyl-L-glutamine [cytosol] + H+ [cytosol] + phosphate [cytosol]

146. Glycyl-L-glutamate diffusion extracellular to periplasm
   Glycyl-L-glutamate [extracellular space] <-> Glycyl-L-glutamate [periplasm]

147. Glycyl-L-glutamate transport via ABC system, periplasmatic
   ATP [cytosol] + Glycyl-L-glutamate [periplasm] + H2O [cytosol] -> ADP [cytosol] + Glycyl-L-glutamate [cytosol] + H+ [cytosol] + phosphate [cytosol]

148. Glycylleucine diffusion extracellular to periplasm
   Glycylleucine [extracellular space] <-> Glycylleucine [periplasm]

149. Transport of Glycylleucine by the Apical Pept1 Amino Acid Transporters, periplasmatic
   Glycylleucine [periplasm] + H+ [periplasm] -> Glycylleucine [cytosol] + H+ [cytosol]

150. Glycyl-L-methionine diffusion extracellular to periplasm
   Glycyl-L-methionine [extracellular space] <-> Glycyl-L-methionine [periplasm]

151. Glycyl-L-methionine transport via ABC system, periplasmatic
   ATP [cytosol] + Glycyl-L-methionine [periplasm] + H2O [cytosol] -> ADP [cytosol] + Glycyl-L-methionine [cytosol] + H+ [cytosol] + phosphate [cytosol]

152. Glycylphenylalanine diffusion extracellular to periplasm
   Glycylphenylalanine [extracellular space] <-> Glycylphenylalanine [periplasm]

153. Glycyl-L-phenylalanine transport via ABC system, periplasmatic
   ATP [cytosol] + Glycylphenylalanine [periplasm] + H2O [cytosol] -> ADP [cytosol] + Glycylphenylalanine [cytosol] + H+ [cytosol] + phosphate [cytosol]